One subsystem of KBase model GCF_000313175.2, a genome-scale metabolic model of Leptospira santarosai serovar Shermani str. LT 821: 4 reactions and 4 genes.
The model file names no subsystems; reactions are grouped by the subsystem or pathway that their identifiers have in BiGG, VMH, KEGG or MetaCyc, so a group may be only a fragment of its pathway.

1. aldehyde dehydrogenase (glyoxylate, NAD)
   H2O + NAD + Glyoxalate <-> NADH + 2 H+ + Oxalate  (cytosol)
   Genes: LSS_RS14445

2. hydrogen-peroxide:hydrogen-peroxide oxidoreductase, EC 1.11.1.21, 1.11.1.6
   2 H2O2 -> 2 H2O + O2  (cytosol)
   Genes: LSS_RS07890

3. L-Glutamate:ferredoxin oxidoreductase (transaminating), EC 1.4.7.1
   2 L-Glutamate + 2 Oxidizedferredoxin <-> 2-Oxoglutarate + L-Glutamine + 2 H+ + 2 Reducedferredoxin  (cytosol)
   Genes: LSS_RS18480

4. 2-Phosphoglycolate phosphohydrolase, EC 3.1.3.18
   H2O + 2-Phosphoglycolate -> Phosphate + Glycolate  (cytosol)
   Genes: LSS_RS05480

Subsystem: Glyoxylate and dicarboxylate metabolism